iUMNK88_1353 (pascalaldo/bigg_models_data): Lipopolysaccharide Biosynthesis   Recycling
Organism: an organism or community that the file does not name
6 reactions and 3 genes.

1. galactosyltransferase I LPS R1 core synthesis (GALR1TRB1)
   UDPgalactose + R1 glucosyl glucosyl glucosyl inner core oligosaccharide lipid A with laurate → UDP + R1 galactosyl glucosyl glucosyl glucosyl inner core oligosaccharide lipid A with laurate + H+  (cytosol)
   Genes: UMNK88_4412

2. galactosyltransferase II LPS R1 core synthesis (GALR1TRB2)
   UDPgalactose + R1 galactosyl glucosyl glucosyl glucosyl inner core oligosaccharide lipid A with laurate → core oligosaccharide lipid A with laurate + UDP + H+  (cytosol)
   Genes: UMNK88_4410

3. LPS heptose kinase II LPS core synthesis (HEPKB2)
   heptosyl phospho heptosyl heptosyl kdo2 lipidA with laurate + ATP → R1 inner core oligosaccharide lipid A E coli with laurate + ADP + H+  (cytosol)
   Genes: UMNK88_4411

4. LPS heptose kinase II LPS core synthesis (HEPKA2)
   ATP + heptosyl phospho heptosyl heptosyl kdo2 lipidA → R1 inner core oligosaccharide lipid A E coli + ADP + H+  (cytosol)
   Genes: UMNK88_4411

5. galactosyltransferase I LPS R1 core synthesis (GALR1TRA1)
   UDPgalactose + R1 glucosyl glucosyl glucosyl inner core oligosaccharide lipid A → UDP + R1 galactosyl glucosyl glucosyl glucosyl inner core oligosaccharide lipid A + H+  (cytosol)
   Genes: UMNK88_4412

6. galactosyltransferase II LPS R1 core synthesis (GALR1TRA2)
   UDPgalactose + R1 galactosyl glucosyl glucosyl glucosyl inner core oligosaccharide lipid A → UDP + core oligosaccharide lipid A + H+  (cytosol)
   Genes: UMNK88_4410